AGORA 1.03 Lysinibacillus sphaericus C3-41: Glyoxylate and dicarboxylate metabolism
Organism: Lysinibacillus sphaericus C3-41
7 reactions and 12 genes.

reaction | equation | compartment | EC | gene rule | PMID
Formate Dehydrogenase | Formate + NAD+ => CO2 + NADH | cytosol | 1.2.1.2 | g.1506.peg.2578 or g.1506.peg.2447 | -
Glyoxylate synthase, reversible | CoA + H+ + (S)-malate(2-) <=> Acetyl-CoA + glyoxylate + H2O | cytosol | - | g.1506.peg.4686 | -
Glyoxylate Oxidase | glyoxylate + H2O + NAD+ => 2 H+ + NADH + oxalate(2-) | cytosol | - | g.1506.peg.4406 or g.1506.peg.1356 or g.1506.peg.2620 or g.1506.peg.4822 or g.1506.peg.155 or g.1506.peg.1533 | -
Glycolate dehydrogenase (NAD) | glyoxylate + H+ + NADH => glycolate + NAD+ | cytosol | 1.1.1.26, 1.1.1.29, 1.1.1.79 | (g.1506.peg.4248 and g.1506.peg.4248) or g.1506.peg.4248 | -
Glycolate Dehydrogenase (NADP) | glyoxylate + H+ + NADPH => glycolate + NADP+ | cytosol | 1.1.1.79 | g.1506.peg.4248 and g.1506.peg.4248 | -
Glycerate Kinase | ATP + D-glycerate => D-Glycerate 2-phosphate + ADP + H+ | cytosol | 2.7.1.165, 2.7.1.31 | g.1506.peg.4133 | -
Phosphoglycolate Phosphatase | 2-phosphonatoglycolate(3-) + H2O => glycolate + phosphate | cytosol | 3.1.3.18 | g.1506.peg.1750 | -